One subsystem of AGORA2 Campylobacter coli 2680, a genome-scale metabolic model of Campylobacter coli 2680, version 2.01: 12 reactions and 11 genes.

1. acyl-carrier protein synthase, EC 2.7.8.7
   apoprotein + Coenzyme A => acyl carrier protein + proton + adenosine 3,5-bismonophosphate(4-)  (cytosol)
   Genes: CCO111_RS02930

2. ATP:Pantothenate 4-Phosphotransferase, EC 2.7.1.33
   ATP + pantetheine <=> ADP + proton + Pantetheine 4-phosphate  (cytosol)
   Genes: 887317.3.336_9.peg

3. Phosphopantetheine Adenylyltransferase (Ec 2.7.7.3)
   ATP + proton + Pantetheine 4-phosphate => Dephospho-CoA + Diphosphate  (cytosol)
   Genes: 887317.3.1174_15.peg

4. Dephospho Coenzyme A Kinase, EC 2.7.1.24
   ATP + Dephospho-CoA => ADP + Coenzyme A + proton  (cytosol)
   Genes: 887317.3.981_12.peg

5. 2 dehydropantoate formaldehyde lyase 3 methyl 2 oxobutanoate forming
   2-Dehydropantoate <=> 3-methyl-2-oxobutanoate + formaldehyde  (cytosol)
   Genes: CCO111_RS00320

6. 3-methyl-2-oxobutanoate hydroxymethyltransferase, EC 2.1.2.11
   3-methyl-2-oxobutanoate + Water + 5,10-Methylenetetrahydrofolate => 2-Dehydropantoate + 5,6,7,8-Tetrahydrofolate  (cytosol)
   Genes: 887317.3.141.peg

7. 2 dehydropantoate 2 reductase, EC 1.1.1.169
   2-Dehydropantoate + proton + Nicotinamide adenine dinucleotide phosphate - reduced <=> Nicotinamide adenine dinucleotide phosphate + (R)-Pantoate  (cytosol)
   Genes: ilvC or CCO111_RS02750

8. pantothenate synthase, EC 6.3.2.1
   beta-alanine + ATP + (R)-Pantoate => AMP + proton + (R)-Pantothenate + Diphosphate  (cytosol)
   Genes: 887317.3.140.peg

9. Pantothenate Kinase, EC 2.7.1.33
   ATP + (R)-Pantothenate => D-4-Phosphopantothenate + ADP + proton  (cytosol)
   Genes: 887317.3.336_9.peg

10. Phosphopantothenate-Cysteine Ligase, EC 6.3.2.-, 6.3.2.5
   D-4-Phosphopantothenate + ATP + L-cysteine => N-((R)-4-Phosphopantothenoyl)-L-cysteine + AMP + proton + Diphosphate  (cytosol)
   Genes: CCO111_RS04940

11. Phosphopantothenoylcysteine Decarboxylase, EC 4.1.1.36
   N-((R)-4-Phosphopantothenoyl)-L-cysteine + proton => Carbon dioxide + Pantetheine 4-phosphate  (cytosol)
   Genes: 887317.3.813.peg

12. (R)-4-Phosphopantothenate:L-Cysteine Ligase Ec:6.3.2.5
   D-4-Phosphopantothenate + CTP + L-cysteine => N-((R)-4-Phosphopantothenoyl)-L-cysteine + CMP + proton + Diphosphate  (cytosol)
   Genes: 887317.3.813.peg

Genes: CCO111_RS00320, CCO111_RS02930, 887317.3.981_12.peg, ilvC, CCO111_RS02750, 887317.3.141.peg, 887317.3.140.peg, 887317.3.336_9.peg, 887317.3.813.peg, CCO111_RS04940, 887317.3.1174_15.peg

Subsystem: CoA synthesis